574093.3 (emmamglass/Bacterial_Pathogens_GENRE_Database): Propanoate metabolism
Organism: Streptococcus pneumoniae AP200
4 reactions and 7 genes.
The model file names no subsystems; reactions are grouped by the subsystem or pathway that their identifiers have in BiGG, VMH, KEGG or MetaCyc, so a group may be only a fragment of its pathway.
Gene identifiers with a prefix, such as spx:SPG_1958, appear to be sequence matches in KEGG and can belong to other species.

1. ATP:propanoate phosphotransferase (rxn28091_c), EC 2.7.2.1, 2.7.2.15
   Propionate + ATP <-> Propionyl phosphate + ADP  (cytosol)
   Genes: spx:SPG_1958 or achr:C2U31_11105

2. PTAALT-RXN (rxn28107_c), EC 2.3.1.-, 2.3.1.222, 2.3.1.8
   Propionyl-CoA + Phosphate <-> CoA + Propionyl phosphate  (cytosol)
   Genes: spn:SP_1100 or fop:FNB79_15840

3. 2-Hydroxybutyrate:NAD+ oxidoreductase (rxn00741_c), EC 1.1.1.27
   2-Hydroxybutyrate + NAD <-> 2-Oxobutyrate + NADH + H+  (cytosol)
   Genes: spn:SP_1220

4. 2-Oxobutanoate formate lyase (rxn35425_c), EC 2.3.1.-, 2.3.1.54
   CoA + 2-Oxobutyrate <-> Formate + Propionyl-CoA  (cytosol)
   Genes: snp:SPAP_0300 or spn:SP_0459

Genes: spx:SPG_1958, achr:C2U31_11105, spn:SP_1220, spn:SP_1100, fop:FNB79_15840, snp:SPAP_0300, spn:SP_0459